Tetrahydrobiopterin metabolism in Staphylococcus aureus subsp aureus CIG1750
Subsystem of AGORA2 Staphylococcus aureus subsp aureus CIG1750, a genome-scale metabolic model of Staphylococcus aureus subsp aureus CIG1750, version 2.01. It holds 3 reactions and 2 genes.

1. 6, 7-Dihydropteridine Reductase (DHPR), EC 1.5.1.34
   6,7-dihydrobiopterin + H+ + NADH -> NAD+ + 5,6,7,8-tetrahydrobiopterin  (cytosol)
   Genes: DH54_RS06790

2. GTP Cyclohydrolase I (GTPCI), EC 3.5.4.16
   GTP + H2O -> 7,8-dihydroneopterin 3-triphosphate(4-) + Formate + H+  (cytosol)
   Genes: 931439.3.997_2.peg

3. NADPH:6, 7-Dihydropteridine Oxidoreductase Ec:1.5.1.34 (r0398)
   6,7-dihydrobiopterin + H+ + NADPH -> NADP+ + 5,6,7,8-tetrahydrobiopterin  (cytosol)
   Genes: DH54_RS06790